JX_bin_9_pep (JianfengLiu1/Biohydrogen_GEMs_iMeta): Murein Recycling
Organism: an organism or community that the file does not name
13 reactions and 9 genes.
The model file names no subsystems; reactions are grouped by the subsystem or pathway that their identifiers have in BiGG, VMH, KEGG or MetaCyc, so a group may be only a fragment of its pathway.

1. D-alanine-D-alanine dipeptidase, EC 3.4.13.22
   D-Alanyl-D-alanine + H2O → 2 D-Alanine  (cytosol)
   Genes: JX_bin_9_GM000778

2. L-alanyl-gamma-L-glutamate peptidase, EC 3.4.13.18
   L-alanine-L-glutamate + H2O → L-Alanine + L-Glutamate  (cytosol)
   Genes: JX_bin_9_GM001102

3. Murein D,D-endopeptidase (murein5px4p) (periplasm)
   H2O + Two disacharide linked murein units, pentapeptide crosslinked tetrapeptide (A2pm->D-ala) (middle of chain) → Two linked disacharide pentapeptide and tetrapeptide murein units (uncrosslinked, middle of chain)  (periplasm)
   Genes: JX_bin_9_GM000038 or JX_bin_9_GM000298

4. Murein D,D-endopeptidase (murein4px4px4p) (periplasm)
   H2O + Three disacharide linked murein units (tetrapeptide crosslinked tetrapeptide (A2pm->D-ala) & tetrapeptide corsslinked tetrapeptide (A2pm->D-ala)) (middle of chain) → Three disacharide linked murein units (tetrapeptide crosslinked tetrapeptide (A2pm->D-ala), one uncrosslinked tetrapaptide) (middle of chain)  (periplasm)
   Genes: JX_bin_9_GM000038 or JX_bin_9_GM000298

5. Murein lytic transglycosylase (murein4px4p4p) (periplasm)
   Three disacharide linked murein units (tetrapeptide crosslinked tetrapeptide (A2pm->D-ala), one uncrosslinked tetrapaptide) (middle of chain) → N-Acetyl-D-glucosamine(anhydrous)N-Acetylmuramyl-tetrapeptide + Two disacharide linked murein units, tetrapeptide corsslinked tetrapeptide (A2pm->D-ala) (middle of chain)  (periplasm)
   Genes: JX_bin_9_GM000604

6. N-Acetyl-D-glucosamine(anhydrous)N-Acetylmuramyl-tetrapeptide amidase (periplasm)
   N-Acetyl-D-glucosamine(anhydrous)N-Acetylmuramyl-tetrapeptide + H2O → L-alanine-D-glutamate-meso-2,6-diaminoheptanedioate-D-alanine + N-Acetyl-D-glucosamine(anhydrous)N-Acetylmuramic acid  (periplasm)
   Genes: JX_bin_9_GM001339

7. Murein D,D-endopeptidase (murein4px4p) (periplasm)
   H2O + Two disacharide linked murein units, tetrapeptide corsslinked tetrapeptide (A2pm->D-ala) (middle of chain) → Two linked disacharide tetrapeptide murein units (uncrosslinked, middle of chain)  (periplasm)
   Genes: JX_bin_9_GM000038 or JX_bin_9_GM000298

8. Murein lytic transglycosylase (murein4p4p) (periplasm)
   Two linked disacharide tetrapeptide murein units (uncrosslinked, middle of chain) → 2 N-Acetyl-D-glucosamine(anhydrous)N-Acetylmuramyl-tetrapeptide  (periplasm)
   Genes: JX_bin_9_GM000604

9. Murein L,D-endopeptidase (murein3px3p) (periplasm)
   H2O + Two disacharide linked murein units, tripeptide crosslinked tripeptide (A2pm->A2pm) (middle of chain) → Two linked disacharide tripeptide murein units (uncrosslinked, middle of chain)  (periplasm)
   Genes: JX_bin_9_GM000461 or JX_bin_9_GM000601 or JX_bin_9_GM000791

10. Murein lytic transglycosylase (murein3p3p) (periplasm)
   Two linked disacharide tripeptide murein units (uncrosslinked, middle of chain) → 2 N-Acetyl-D-glucosamine(anhydrous)N-Acetylmuramyl-tripeptide  (periplasm)
   Genes: JX_bin_9_GM000604

11. N-Acetyl-D-glucosamine(anhydrous)N-Acetylmuramyl-tripeptide amidase (periplasm)
   N-Acetyl-D-glucosamine(anhydrous)N-Acetylmuramyl-tripeptide + H2O → L-alanine-D-glutamate-meso-2,6-diaminoheptanedioate + N-Acetyl-D-glucosamine(anhydrous)N-Acetylmuramic acid  (periplasm)
   Genes: JX_bin_9_GM001339

12. Murein L,D-endopeptidase (murein5px3p) (periplasm)
   H2O + Two disacharide linked murein units, pentapeptide corsslinked tripeptide (A2pm->A2pm) (middle of chain) → Two linked disacharide pentapeptide and tripeptide murein units (uncrosslinked, middle of chain)  (periplasm)
   Genes: JX_bin_9_GM000461 or JX_bin_9_GM000601 or JX_bin_9_GM000791

13. Murein lytic transglycosylase (murein4p3p) (periplasm)
   Two linked disacharide tetrapeptide and tripeptide murein units (uncrosslinked, middle of chain) → N-Acetyl-D-glucosamine(anhydrous)N-Acetylmuramyl-tripeptide + N-Acetyl-D-glucosamine(anhydrous)N-Acetylmuramyl-tetrapeptide  (periplasm)
   Genes: JX_bin_9_GM000604

Genes: JX_bin_9_GM001339, JX_bin_9_GM000778, JX_bin_9_GM001102, JX_bin_9_GM000038, JX_bin_9_GM000298, JX_bin_9_GM000461, JX_bin_9_GM000601, JX_bin_9_GM000791, JX_bin_9_GM000604